One subsystem of Model Exported from COBRA Toolbox (emilpaulitz/PCM), a genome-scale metabolic model of Arabidopsis thaliana: 5 reactions and 3 genes.

1. ATP:dTDP phosphotransferase, EC 2.7.4.6
   Adenosine 5-triphosphate + H+, proton + dTDP ⇌ Adenosine 5-diphosphate + dTTP  (chloroplast)
   Genes: NDPK3 [At4g11010] or NDPK2 [At5g63310] or AT4G23900 [At4g23900]

2. ATP:dTMP phosphotransferase, EC 2.7.4.12, 2.7.4.9
   Adenosine 5-triphosphate + H+, proton + dTMP → Adenosine 5-diphosphate + dTDP  (chloroplast)
   Note: Imported from aragem model, gpr from Uniprot

3. dUTP nucleotidohydrolase, EC 3.6.1.23
   H2O, water + H+, proton + dUTP → Diphosphate, Pyrophosphate + dUMP  (chloroplast)
   Genes: unknown gene
   Note: Evidence and GPR from Uniprot or BRENDA

4. UTP:formate 2'-oxidoreductase, EC 1.1.98.6
   Formate + Uridine triphosphate + H+, proton → H2O, water + CO2, carbon dioxide + dUTP  (chloroplast)
   Note: Evidence and GPR from Uniprot or BRENDA

5. dCTP aminohydrolase, EC 3.5.4.13
   H2O, water + dCTP → Ammonia + 3 H+, proton + dUTP  (chloroplast)
   Note: Evidence and GPR from Uniprot or BRENDA

Genes: NDPK3, NDPK2, AT4G23900

Subsystem: MetaCyc:pyrimidine deoxyribonucleotides de novo biosynthesis II